# Galactose metabolism - Borreliella burgdorferi CA382
KEGG pathway bbur00052
Organism: Borreliella burgdorferi CA382 (Prokaryotes > Bacteria > Spirochaetota > Borreliella)
Genes are placed on KEGG's reference pathway by orthology. The organism may not use every step.
Class: Metabolism > Carbohydrate metabolism

[Reactions]
  D-Tagatose 6-phosphate <=> D-Tagatose 1,6-bisphosphate. D-Tagatose 6-phosphate + ATP <=> D-Tagatose 1,6-bisphosphate + ADP (R03236, EC 2.7.1.11). Catalysed by 6-phosphofructokinase 1: L144_03575.
  D-Tagatose 6-phosphate <=> D-Tagatose 1,6-bisphosphate. CTP + D-Tagatose 6-phosphate <=> CDP + D-Tagatose 1,6-bisphosphate (R03237, EC 2.7.1.11). Catalysed by 6-phosphofructokinase 1: L144_03575.
  D-Tagatose 6-phosphate <=> D-Tagatose 1,6-bisphosphate. UTP + D-Tagatose 6-phosphate <=> UDP + D-Tagatose 1,6-bisphosphate (R03238, EC 2.7.1.11). Catalysed by 6-phosphofructokinase 1: L144_03575.
  D-Tagatose 6-phosphate <=> D-Tagatose 1,6-bisphosphate. ITP + D-Tagatose 6-phosphate <=> IDP + D-Tagatose 1,6-bisphosphate (R03239, EC 2.7.1.11). Catalysed by 6-phosphofructokinase 1: L144_03575.
  D-Glucose 1-phosphate <=> UDP-glucose. UTP + D-Glucose 1-phosphate <=> Diphosphate + UDP-glucose (R00289, EC 2.7.7.9). Catalysed by UTP--glucose-1-phosphate uridylyltransferase: L144_01015, L144_00015.
  D-Glucose 1-phosphate <=> alpha-D-Glucose 6-phosphate (R00959, EC 5.4.2.2). Catalysed by phosphoglucomutase: L144_00025.
